Pathway: Biosynthesis of amino acids - Alcaligenes sp. NLF5-7
KEGG pathway alcn01230
Organism: Alcaligenes sp. NLF5-7 (Prokaryotes > Bacteria > Betaproteobacteria > Alcaligenes)
The steps and any description are KEGG's general ones. This genome's genes are matched to them by orthology.
Only part of this genome's gene assignments is listed here.
Class: Pathway map

This map presents a modular architecture of the biosynthesis pathways of twenty amino acids, which may be viewed as consisting of the core part and its extensions. The core part is the KEGG module for conversion of three-carbon compounds from glyceraldehyde-3P to pyruvate, together with the pathways around serine and glycine. This KEGG module is the most conserved one in the KEGG MODULE database and is found in almost all the completely sequenced genomes. The extensions are the pathways containing the reaction modules RM001, RM033, RM032, and RM002 for biosynthesis of branched-chain amino acids (left) and basic amino acids (bottom), and the pathways for biosynthesis of histidine and aromatic amino acids (top right). It is interesting to note that the so-called essential amino acids that cannot be synthesized in human and other organisms generally appear in these extensions. Furthermore, the bottom extension of basic amino acids appears to be most divergent containing multiple pathways for lysine biosynthesis and multiple gene sets for arginine biosynthesis.

Valine/isoleucine biosynthesis, pyruvate => valine / 2-oxobutanoate => isoleucine (module M00019, complete in this genome)
1) Pyruvate => (S)-2-Acetolactate. (S)-2-Acetolactate + CO2 <=> 2 Pyruvate (R00226, EC 2.2.1.6). Catalysed by acetolactate synthase I/III small subunit: ilvN (MID00_13930).
2) (S)-2-Acetolactate <=> 3-Hydroxy-3-methyl-2-oxobutanoic acid (R05071, EC 1.1.1.86). Catalysed by ketol-acid reductoisomerase: ilvC (MID00_13935).
3) 3-Hydroxy-3-methyl-2-oxobutanoic acid => (R)-2,3-Dihydroxy-3-methylbutanoate. (R)-2,3-Dihydroxy-3-methylbutanoate + NADP+ <=> 3-Hydroxy-3-methyl-2-oxobutanoic acid + NADPH + H+ (R04440, EC 1.1.1.86). Catalysed by ketol-acid reductoisomerase: ilvC.
- Alternative to steps 2-3: (S)-2-Acetolactate => (R)-2,3-Dihydroxy-3-methylbutanoate. (R)-2,3-Dihydroxy-3-methylbutanoate + NADP+ <=> (S)-2-Acetolactate + NADPH + H+ (R04439, EC 1.1.1.86). Catalysed by ketol-acid reductoisomerase: ilvC.
4) (R)-2,3-Dihydroxy-3-methylbutanoate => 3-Methyl-2-oxobutanoic acid. (R)-2,3-Dihydroxy-3-methylbutanoate <=> 3-Methyl-2-oxobutanoic acid + H2O (R04441, EC 4.2.1.9). Catalysed by dihydroxy-acid dehydratase: ilvD (MID00_05845), ilvD (MID00_09240).
5) 3-Methyl-2-oxobutanoic acid <=> L-Valine. Reaction R01214.
6) New starting compound: 2-Oxobutanoate => (S)-2-Aceto-2-hydroxybutanoate. Pyruvate + 2-Oxobutanoate <=> (S)-2-Aceto-2-hydroxybutanoate + CO2 (R08648, EC 2.2.1.6). Catalysed by acetolactate synthase I/III small subunit: ilvN.
7) (S)-2-Aceto-2-hydroxybutanoate <=> (R)-3-Hydroxy-3-methyl-2-oxopentanoate (R05069, EC 1.1.1.86). Catalysed by ketol-acid reductoisomerase: ilvC.
8) (R)-3-Hydroxy-3-methyl-2-oxopentanoate => (R)-2,3-Dihydroxy-3-methylpentanoate. (R)-2,3-Dihydroxy-3-methylpentanoate + NADP+ <=> (R)-3-Hydroxy-3-methyl-2-oxopentanoate + NADPH + H+ (R05068, EC 1.1.1.86). Catalysed by ketol-acid reductoisomerase: ilvC.
9) (R)-2,3-Dihydroxy-3-methylpentanoate => (S)-3-Methyl-2-oxopentanoic acid. (R)-2,3-Dihydroxy-3-methylpentanoate <=> (S)-3-Methyl-2-oxopentanoic acid + H2O (R05070, EC 4.2.1.9). Catalysed by dihydroxy-acid dehydratase: ilvD.
10) (S)-3-Methyl-2-oxopentanoic acid <=> L-Isoleucine. Reaction R02199.

Lysine biosynthesis, succinyl-DAP pathway, aspartate => lysine (module M00016, complete in this genome)
1) L-Aspartate => 4-Phospho-L-aspartate. Reaction R00480.
2) 4-Phospho-L-aspartate => L-Aspartate 4-semialdehyde. L-Aspartate 4-semialdehyde + Orthophosphate + NADP+ <=> 4-Phospho-L-aspartate + NADPH + H+ (R02291, EC 1.2.1.11). Catalysed by aspartate-semialdehyde dehydrogenase: asd (MID00_16740).
3) L-Aspartate 4-semialdehyde => (2S,4S)-4-Hydroxy-2,3,4,5-tetrahydrodipicolinate. Reaction R10147.
4) (2S,4S)-4-Hydroxy-2,3,4,5-tetrahydrodipicolinate => 2,3,4,5-Tetrahydrodipicolinate. 2,3,4,5-Tetrahydrodipicolinate + NAD+ + H2O <=> (2S,4S)-4-Hydroxy-2,3,4,5-tetrahydrodipicolinate + NADH + H+ (R04198, EC 1.17.1.8). Catalysed by 4-hydroxy-tetrahydrodipicolinate reductase: dapB (MID00_13630). Alternatively: 2,3,4,5-Tetrahydrodipicolinate + NADP+ + H2O <=> (2S,4S)-4-Hydroxy-2,3,4,5-tetrahydrodipicolinate + NADPH + H+ (R04199, EC 1.17.1.8). Catalysed by 4-hydroxy-tetrahydrodipicolinate reductase: dapB.
5) 2,3,4,5-Tetrahydrodipicolinate => N-Succinyl-2-L-amino-6-oxoheptanedioate. Succinyl-CoA + 2,3,4,5-Tetrahydrodipicolinate + H2O <=> CoA + N-Succinyl-2-L-amino-6-oxoheptanedioate (R04365, EC 2.3.1.117). Catalysed by 2,3,4,5-tetrahydropyridine-2,6-dicarboxylate N-succinyltransferase: dapD (MID00_20050).
6) N-Succinyl-2-L-amino-6-oxoheptanedioate => N-Succinyl-LL-2,6-diaminoheptanedioate. Reaction R04475.
7) N-Succinyl-LL-2,6-diaminoheptanedioate => LL-2,6-Diaminoheptanedioate. N-Succinyl-LL-2,6-diaminoheptanedioate + H2O <=> Succinate + LL-2,6-Diaminoheptanedioate (R02734, EC 3.5.1.18). Catalysed by succinyl-diaminopimelate desuccinylase: dapE (MID00_20055).
8) LL-2,6-Diaminoheptanedioate <=> meso-2,6-Diaminoheptanedioate (R02735, EC 5.1.1.7). Catalysed by diaminopimelate epimerase: dapF (MID00_05920).
9) meso-2,6-Diaminoheptanedioate => L-Lysine. meso-2,6-Diaminoheptanedioate <=> L-Lysine + CO2 (R00451, EC 4.1.1.20). Catalysed by diaminopimelate decarboxylase: lysA (MID00_08600).

Shikimate pathway, phosphoenolpyruvate + erythrose-4P => chorismate (module M00022, complete in this genome)
1) Phosphoenolpyruvate + D-Erythrose 4-phosphate => 2-Dehydro-3-deoxy-D-arabino-heptonate 7-phosphate. Phosphoenolpyruvate + D-Erythrose 4-phosphate + H2O <=> 2-Dehydro-3-deoxy-D-arabino-heptonate 7-phosphate + Orthophosphate (R01826, EC 2.5.1.54). Catalysed by 3-deoxy-7-phosphoheptulonate synthase: aroG (MID00_14825).
2) 2-Dehydro-3-deoxy-D-arabino-heptonate 7-phosphate => 3-Dehydroquinate. 2-Dehydro-3-deoxy-D-arabino-heptonate 7-phosphate <=> 3-Dehydroquinate + Orthophosphate (R03083, EC 4.2.3.4). Catalysed by 3-dehydroquinate synthase: aroB (MID00_08620).
3) 3-Dehydroquinate => 3-Dehydroshikimate. 3-Dehydroquinate <=> 3-Dehydroshikimate + H2O (R03084, EC 4.2.1.10). Catalysed by 3-dehydroquinate dehydratase II: aroQ (MID00_11090).
4) 3-Dehydroshikimate => Shikimate. Shikimate + NADP+ <=> 3-Dehydroshikimate + NADPH + H+ (R02413, EC 1.1.1.25). Catalysed by shikimate dehydrogenase: aroE (MID00_11060).
5) Shikimate => Shikimate 3-phosphate. Reaction R02412.
6) Shikimate 3-phosphate => 5-O-(1-Carboxyvinyl)-3-phosphoshikimate. Phosphoenolpyruvate + Shikimate 3-phosphate <=> Orthophosphate + 5-O-(1-Carboxyvinyl)-3-phosphoshikimate (R03460, EC 2.5.1.19). Catalysed by 3-phosphoshikimate 1-carboxyvinyltransferase: aroA (MID00_15165).
7) 5-O-(1-Carboxyvinyl)-3-phosphoshikimate => Chorismate. 5-O-(1-Carboxyvinyl)-3-phosphoshikimate <=> Chorismate + Orthophosphate (R01714, EC 4.2.3.5). Catalysed by chorismate synthase: aroC (MID00_16690).

Histidine biosynthesis, PRPP => histidine (module M00026, complete in this genome)
1) 5-Phospho-alpha-D-ribose 1-diphosphate => 1-(5-Phospho-D-ribosyl)-ATP. 1-(5-Phospho-D-ribosyl)-ATP + Diphosphate <=> ATP + 5-Phospho-alpha-D-ribose 1-diphosphate (R01071, EC 2.4.2.17). Catalysed by ATP phosphoribosyltransferase: hisG (MID00_09410); ATP phosphoribosyltransferase regulatory subunit: MID00_15630.
2) 1-(5-Phospho-D-ribosyl)-ATP => Phosphoribosyl-AMP. Reaction R04035.
3) Phosphoribosyl-AMP => 5-(5-Phospho-D-ribosylaminoformimino)-1-(5-phosphoribosyl)-imidazole-4-carboxamide. Phosphoribosyl-AMP + H2O <=> 5-(5-Phospho-D-ribosylaminoformimino)-1-(5-phosphoribosyl)-imidazole-4-carboxamide (R04037, EC 3.5.4.19). Catalysed by phosphoribosyl-AMP cyclohydrolase: hisI (MID00_09380), hisI (MID00_19365).
4) 5-(5-Phospho-D-ribosylaminoformimino)-1-(5-phosphoribosyl)-imidazole-4-carboxamide <=> N-(5'-Phospho-D-1'-ribulosylformimino)-5-amino-1-(5''-phospho-D-ribosyl)-4-imidazolecarboxamide (R04640, EC 5.3.1.16). Catalysed by phosphoribosylformimino-5-aminoimidazole carboxamide ribotide isomerase: hisA (MID00_09390).
5) N-(5'-Phospho-D-1'-ribulosylformimino)-5-amino-1-(5''-phospho-D-ribosyl)-4-imidazolecarboxamide => D-erythro-1-(Imidazol-4-yl)glycerol 3-phosphate. N-(5'-Phospho-D-1'-ribulosylformimino)-5-amino-1-(5''-phospho-D-ribosyl)-4-imidazolecarboxamide + L-Glutamine <=> D-erythro-1-(Imidazol-4-yl)glycerol 3-phosphate + 1-(5'-Phosphoribosyl)-5-amino-4-imidazolecarboxamide + L-Glutamate (R04558, EC 4.3.2.10). Catalysed by imidazole glycerol-phosphate synthase subunit HisF: hisF (MID00_09385); imidazole glycerol-phosphate synthase subunit HisH: hisH (MID00_09395).
6) D-erythro-1-(Imidazol-4-yl)glycerol 3-phosphate => 3-(Imidazol-4-yl)-2-oxopropyl phosphate. D-erythro-1-(Imidazol-4-yl)glycerol 3-phosphate <=> 3-(Imidazol-4-yl)-2-oxopropyl phosphate + H2O (R03457, EC 4.2.1.19). Catalysed by imidazoleglycerol-phosphate dehydratase: hisB (MID00_09400).
7) 3-(Imidazol-4-yl)-2-oxopropyl phosphate => L-Histidinol phosphate. L-Histidinol phosphate + 2-Oxoglutarate <=> 3-(Imidazol-4-yl)-2-oxopropyl phosphate + L-Glutamate (R03243, EC 2.6.1.9). Catalysed by histidinol-phosphate aminotransferase: hisC (MID00_15605).
8) L-Histidinol phosphate => L-Histidinol. Reaction R03013.
9) L-Histidinol => L-Histidinal. L-Histidinol + NAD+ <=> L-Histidinal + NADH + H+ (R03012, EC 1.1.1.23). Catalysed by histidinol dehydrogenase: hisD (MID00_09405).
10) L-Histidinal => L-Histidine. L-Histidinal + H2O + NAD+ <=> L-Histidine + NADH + H+ (R01163, EC 1.1.1.23). Catalysed by histidinol dehydrogenase: hisD.

Glycolysis, core module involving three-carbon compounds (module M00002, complete in this genome)
1) Glycerone phosphate <=> D-Glyceraldehyde 3-phosphate. D-Glyceraldehyde 3-phosphate <=> Glycerone phosphate (R01015, EC 5.3.1.1). Catalysed by triosephosphate isomerase (TIM): tpiA (MID00_13970).
2) D-Glyceraldehyde 3-phosphate <=> 3-Phospho-D-glyceroyl phosphate. D-Glyceraldehyde 3-phosphate + Orthophosphate + NAD+ <=> 3-Phospho-D-glyceroyl phosphate + NADH + H+ (R01061, EC 1.2.1.12). Catalysed by glyceraldehyde 3-phosphate dehydrogenase (phosphorylating): gap (MID00_03745).
3) 3-Phospho-D-glyceroyl phosphate <=> 3-Phospho-D-glycerate. ATP + 3-Phospho-D-glycerate <=> ADP + 3-Phospho-D-glyceroyl phosphate (R01512, EC 2.7.2.3). Catalysed by phosphoglycerate kinase: MID00_03740.
4) 3-Phospho-D-glycerate <=> 2-Phospho-D-glycerate. 2-Phospho-D-glycerate <=> 3-Phospho-D-glycerate (R01518, EC 5.4.2.11). Catalysed by 2,3-bisphosphoglycerate-dependent phosphoglycerate mutase: gpmA (MID00_10255).
5) 2-Phospho-D-glycerate <=> Phosphoenolpyruvate. 2-Phospho-D-glycerate <=> Phosphoenolpyruvate + H2O (R00658, EC 4.2.1.11). Catalysed by enolase 1/2/3: eno (MID00_14495).
6) Phosphoenolpyruvate => Pyruvate. ATP + Pyruvate <=> ADP + Phosphoenolpyruvate (R00200, EC 2.7.1.40). Catalysed by pyruvate kinase: pyk (MID00_04520).

Tryptophan biosynthesis, chorismate => tryptophan (module M00023, complete in this genome)
1) Chorismate => Anthranilate. Chorismate + Ammonia <=> Anthranilate + Pyruvate + H2O (R00985, EC 4.1.3.27). Catalysed by anthranilate synthase component I: trpE (MID00_06675). Alternatively: Chorismate + L-Glutamine <=> Anthranilate + Pyruvate + L-Glutamate (R00986, EC 4.1.3.27). Catalysed by anthranilate synthase component I: trpE.
2) Anthranilate => N-(5-Phospho-D-ribosyl)anthranilate. N-(5-Phospho-D-ribosyl)anthranilate + Diphosphate <=> Anthranilate + 5-Phospho-alpha-D-ribose 1-diphosphate (R01073, EC 2.4.2.18). Catalysed by anthranilate phosphoribosyltransferase: trpD (MID00_06685).
3) N-(5-Phospho-D-ribosyl)anthranilate => 1-(2-Carboxyphenylamino)-1-deoxy-D-ribulose 5-phosphate. Reaction R03509.
4) 1-(2-Carboxyphenylamino)-1-deoxy-D-ribulose 5-phosphate => Indoleglycerol phosphate. 1-(2-Carboxyphenylamino)-1-deoxy-D-ribulose 5-phosphate <=> Indoleglycerol phosphate + CO2 + H2O (R03508, EC 4.1.1.48). Catalysed by indole-3-glycerol phosphate synthase: trpC (MID00_06690), trpC (MID00_10615).
5) Indoleglycerol phosphate => L-Tryptophan. L-Serine + Indoleglycerol phosphate <=> L-Tryptophan + D-Glyceraldehyde 3-phosphate + H2O (R02722, EC 4.2.1.20). Catalysed by tryptophan synthase alpha chain: trpA (MID00_14220).

Ornithine biosynthesis, glutamate => ornithine (module M00028, complete in this genome)
1) L-Glutamate => N-Acetyl-L-glutamate. Acetyl-CoA + L-Glutamate <=> CoA + N-Acetyl-L-glutamate (R00259, EC 2.3.1.1). Catalysed by glutamate N-acetyltransferase / amino-acid N-acetyltransferase: argJ (MID00_10995); amino-acid N-acetyltransferase: argA (MID00_01405).
2) N-Acetyl-L-glutamate => N-Acetyl-L-glutamate 5-phosphate. ATP + N-Acetyl-L-glutamate <=> ADP + N-Acetyl-L-glutamate 5-phosphate (R02649, EC 2.7.2.8). Catalysed by acetylglutamate kinase: argB (MID00_10290).
3) N-Acetyl-L-glutamate 5-phosphate => N-Acetyl-L-glutamate 5-semialdehyde. N-Acetyl-L-glutamate 5-semialdehyde + Orthophosphate + NADP+ <=> N-Acetyl-L-glutamate 5-phosphate + NADPH + H+ (R03443, EC 1.2.1.38). Catalysed by N-acetyl-gamma-glutamyl-phosphate reductase: argC (MID00_11225).
4) N-Acetyl-L-glutamate 5-semialdehyde => N-Acetylornithine. Reaction R02283.
5) N-Acetylornithine => L-Ornithine. N-Acetylornithine + H2O <=> Acetate + L-Ornithine (R00669, EC 3.5.1.16). Catalysed by acetylornithine deacetylase: argE (MID00_07930), argE (MID00_08025). Alternatively: N-Acetylornithine + L-Glutamate <=> L-Ornithine + N-Acetyl-L-glutamate (R02282, EC 2.3.1.35). Catalysed by glutamate N-acetyltransferase / amino-acid N-acetyltransferase: argJ.

Pentose phosphate pathway, non-oxidative phase, fructose-6P => ribose-5P (module M00007, complete in this genome)
1) D-Fructose 6-phosphate + D-Glyceraldehyde 3-phosphate <=> D-Erythrose 4-phosphate + D-Xylulose 5-phosphate (R01067, EC 2.2.1.1). Catalysed by transketolase: tkt (MID00_03750).
2) D-Erythrose 4-phosphate + D-Fructose 6-phosphate <=> Sedoheptulose 7-phosphate + D-Glyceraldehyde 3-phosphate. Sedoheptulose 7-phosphate + D-Glyceraldehyde 3-phosphate <=> D-Erythrose 4-phosphate + D-Fructose 6-phosphate (R08575, EC 2.2.1.2). Catalysed by transaldolase: tal (MID00_03020).
3) Sedoheptulose 7-phosphate + D-Glyceraldehyde 3-phosphate <=> D-Ribose 5-phosphate + D-Xylulose 5-phosphate (R01641, EC 2.2.1.1). Catalysed by transketolase: tkt.
4) D-Xylulose 5-phosphate <=> D-Ribulose 5-phosphate. D-Ribulose 5-phosphate <=> D-Xylulose 5-phosphate (R01529, EC 5.1.3.1). Catalysed by ribulose-phosphate 3-epimerase: rpe (MID00_06660).
5) D-Ribulose 5-phosphate <=> D-Ribose 5-phosphate. D-Ribose 5-phosphate <=> D-Ribulose 5-phosphate (R01056, EC 5.3.1.6). Catalysed by ribose 5-phosphate isomerase A: rpiA (MID00_01425).

Serine biosynthesis, glycerate-3P => serine (module M00020, complete in this genome)
1) 3-Phospho-D-glycerate <=> 3-Phosphonooxypyruvate. 3-Phospho-D-glycerate + NAD+ <=> 3-Phosphonooxypyruvate + NADH + H+ (R01513, EC 1.1.1.95). Catalysed by D-3-phosphoglycerate dehydrogenase / 2-oxoglutarate reductase: serA (MID00_04170).
2) 3-Phosphonooxypyruvate <=> O-Phospho-L-serine. O-Phospho-L-serine + 2-Oxoglutarate <=> 3-Phosphonooxypyruvate + L-Glutamate (R04173, EC 2.6.1.52). Catalysed by phosphoserine aminotransferase: serC (MID00_12820), serC (MID00_15150).
3) O-Phospho-L-serine => L-Serine. O-Phospho-L-serine + H2O <=> L-Serine + Orthophosphate (R00582, EC 3.1.3.3). Catalysed by phosphoserine phosphatase: serB (MID00_14070).

Phenylalanine biosynthesis, chorismate => phenylpyruvate => phenylalanine (module M00024, complete in this genome)
1) Chorismate <=> Prephenate (R01715, EC 5.4.99.5). Catalysed by chorismate mutase / prephenate dehydratase: pheA (MID00_15155).
2) Prephenate => Phenylpyruvate. Prephenate <=> Phenylpyruvate + H2O + CO2 (R01373, EC 4.2.1.51). Catalysed by chorismate mutase / prephenate dehydratase: pheA.
3) Phenylpyruvate => L-Phenylalanine. L-Phenylalanine + 2-Oxoglutarate <=> Phenylpyruvate + L-Glutamate (R00694, EC 2.6.1.9). Catalysed by histidinol-phosphate aminotransferase: hisC.

Citrate cycle, first carbon oxidation, oxaloacetate => 2-oxoglutarate (module M00010, complete in this genome)
1) Oxaloacetate + Acetyl-CoA => Citrate. Citrate + CoA <=> Acetyl-CoA + H2O + Oxaloacetate (R00351, EC 2.3.3.1, 2.3.3.5). Catalysed by citrate synthase: gltA (MID00_01875); 2-methylcitrate synthase: prpC (MID00_01935).
2) Citrate => Isocitrate. Citrate <=> cis-Aconitate + H2O (R01325, EC 4.2.1.3). Catalysed by aconitate hydratase 2 / 2-methylisocitrate dehydratase: acnB (MID00_01950); aconitate hydratase A / 2-methylisocitrate dehydratase: acnA (MID00_00350), acnA (MID00_09185). Then: Isocitrate <=> cis-Aconitate + H2O (R01900, EC 4.2.1.3). Catalysed by aconitate hydratase 2 / 2-methylisocitrate dehydratase: acnB; aconitate hydratase A / 2-methylisocitrate dehydratase: acnA. Alternatively: Citrate <=> Isocitrate (R01324, EC 4.2.1.3). Catalysed by aconitate hydratase 2 / 2-methylisocitrate dehydratase: acnB; aconitate hydratase A / 2-methylisocitrate dehydratase: acnA.
3) Isocitrate => 2-Oxoglutarate. Isocitrate + NADP+ <=> Oxalosuccinate + NADPH + H+ (R01899, EC 1.1.1.42). Catalysed by isocitrate dehydrogenase: icd (MID00_13820). Then: Oxalosuccinate <=> 2-Oxoglutarate + CO2 (R00268, EC 1.1.1.42). Catalysed by isocitrate dehydrogenase: icd. Alternatively: Isocitrate + NADP+ <=> 2-Oxoglutarate + CO2 + NADPH + H+ (R00267, EC 1.1.1.42). Catalysed by isocitrate dehydrogenase: icd.

Arginine biosynthesis, ornithine => arginine (module M00844, complete in this genome)
1) Carbamoyl phosphate + L-Ornithine => L-Citrulline. Carbamoyl phosphate + L-Ornithine <=> Orthophosphate + L-Citrulline (R01398, EC 2.1.3.3). Catalysed by ornithine carbamoyltransferase: argF (MID00_20330).
2) L-Citrulline + L-Aspartate => N-(L-Arginino)succinate. ATP + L-Citrulline + L-Aspartate <=> AMP + Diphosphate + N-(L-Arginino)succinate (R01954, EC 6.3.4.5). Catalysed by argininosuccinate synthase: argG (MID00_20400).
3) N-(L-Arginino)succinate => L-Arginine + Fumarate. N-(L-Arginino)succinate <=> Fumarate + L-Arginine (R01086, EC 4.3.2.1). Catalysed by argininosuccinate lyase: argH (MID00_16935).

Proline biosynthesis, glutamate => proline (module M00015, complete in this genome)
1) L-Glutamate => L-Glutamyl 5-phosphate. ATP + L-Glutamate <=> ADP + L-Glutamyl 5-phosphate (R00239, EC 2.7.2.11). Catalysed by glutamate 5-kinase: proB (MID00_10965).
2) L-Glutamyl 5-phosphate => L-Glutamate 5-semialdehyde. Reaction R03313.
3) L-Glutamate 5-semialdehyde => (S)-1-Pyrroline-5-carboxylate. L-Glutamate 5-semialdehyde <=> (S)-1-Pyrroline-5-carboxylate + H2O (R03314). Non-enzymatic.
4) (S)-1-Pyrroline-5-carboxylate => L-Proline. L-Proline + NADP+ <=> (S)-1-Pyrroline-5-carboxylate + NADPH + H+ (R01251, EC 1.5.1.2). Catalysed by pyrroline-5-carboxylate reductase: proC (MID00_18050).

Isoleucine biosynthesis, pyruvate => 2-oxobutanoate (module M00535, partly present)
1) Pyruvate => (R)-2-Methylmalate. Reaction R07399.
2) (R)-2-Methylmalate => 2-Methylmaleate. (R)-2-Methylmalate <=> 2-Methylmaleate + H2O (R03896, EC 4.2.1.35). Catalysed by 3-isopropylmalate/(R)-2-methylmalate dehydratase large subunit: leuC (MID00_07265), leuC (MID00_16725); 3-isopropylmalate/(R)-2-methylmalate dehydratase small subunit: leuD (MID00_07270), leuD (MID00_16730).
3) 2-Methylmaleate => D-erythro-3-Methylmalate. 2-Methylmaleate + H2O <=> D-erythro-3-Methylmalate (R03898, EC 4.2.1.35). Catalysed by 3-isopropylmalate/(R)-2-methylmalate dehydratase large subunit: leuC; 3-isopropylmalate/(R)-2-methylmalate dehydratase small subunit: leuD.
4) D-erythro-3-Methylmalate => 2-Oxobutanoate. 2-Oxobutanoate + CO2 + NADH + H+ <=> D-erythro-3-Methylmalate + NAD+ (R00994, EC 1.1.1.85). Catalysed by 3-isopropylmalate dehydrogenase: leuB (MID00_16735).

Further reactions
- L-Cystathionine => L-Homocysteine. L-Cystathionine + H2O <=> L-Homocysteine + Ammonia + Pyruvate (R01286, EC 4.4.1.13). Catalysed by cysteine-S-conjugate beta-lyase: metC (MID00_00005), metC (MID00_07340), metC (MID00_20425).
- L-Homocysteine => L-Methionine. 5-Methyltetrahydrofolate + L-Homocysteine <=> Tetrahydrofolate + L-Methionine (R00946, EC 2.1.1.13). Catalysed by 5-methyltetrahydrofolate--homocysteine methyltransferase: metH (MID00_10580).
- N-Acetyl-L-citrulline => L-Citrulline. N-Acetyl-L-citrulline + H2O <=> Acetate + L-Citrulline (R09107, EC 3.5.1.16). Catalysed by acetylornithine deacetylase: argE.
- L-Methionine => S-Adenosyl-L-methionine. Orthophosphate + Diphosphate + S-Adenosyl-L-methionine <=> ATP + L-Methionine + H2O (R00177, EC 2.5.1.6). Catalysed by S-adenosylmethionine synthetase: metK (MID00_05905).
- O-Phospho-L-homoserine => L-Threonine. O-Phospho-L-homoserine + H2O <=> L-Threonine + Orthophosphate (R01466, EC 4.2.3.1). Catalysed by threonine synthase: thrC (MID00_01500).
- D-Fructose 1,6-bisphosphate <=> D-Glyceraldehyde 3-phosphate. D-Fructose 1,6-bisphosphate <=> Glycerone phosphate + D-Glyceraldehyde 3-phosphate (R01068, EC 4.1.2.13). Catalysed by fructose-bisphosphate aldolase, class II: fba (MID00_03715).
- 3-(4-Hydroxyphenyl)pyruvate => L-Tyrosine. L-Tyrosine + 2-Oxoglutarate <=> 3-(4-Hydroxyphenyl)pyruvate + L-Glutamate (R00734, EC 2.6.1.9). Catalysed by histidinol-phosphate aminotransferase: hisC.
- L-Arogenate => L-Phenylalanine. L-Arogenate <=> L-Phenylalanine + H2O + CO2 (R00691, EC 4.2.1.51). Catalysed by chorismate mutase / prephenate dehydratase: pheA.
- L-Aspartate 4-semialdehyde => L-2,4-Diaminobutanoate. L-Glutamate + L-Aspartate 4-semialdehyde <=> 2-Oxoglutarate + L-2,4-Diaminobutanoate (R06977, EC 2.6.1.76). Catalysed by diaminobutyrate-2-oxoglutarate transaminase: ectB (MID00_14775).
- 3-Methyl-2-oxobutanoic acid => alpha-Isopropylmalate. alpha-Isopropylmalate + CoA <=> Acetyl-CoA + 3-Methyl-2-oxobutanoic acid + H2O (R01213, EC 2.3.3.13). Catalysed by 2-isopropylmalate synthase: leuA (MID00_07290), leuA (MID00_19140).
- alpha-Isopropylmalate => (2R,3S)-3-Isopropylmalate. (2R,3S)-3-Isopropylmalate <=> alpha-Isopropylmalate (R10170, EC 4.2.1.33). Catalysed by 3-isopropylmalate/(R)-2-methylmalate dehydratase large subunit: leuC; 3-isopropylmalate/(R)-2-methylmalate dehydratase small subunit: leuD.
- (2R,3S)-3-Isopropylmalate => 4-Methyl-2-oxopentanoate. (2R,3S)-3-Isopropylmalate + NAD+ <=> 4-Methyl-2-oxopentanoate + CO2 + NADH + H+ (R10052, EC 1.1.1.85). Catalysed by 3-isopropylmalate dehydrogenase: leuB.
- L-Glutamate => L-Glutamine. ATP + L-Glutamate + Ammonia <=> ADP + Orthophosphate + L-Glutamine (R00253, EC 6.3.1.2). Catalysed by glutamine synthetase: glnA (MID00_18140).
- Glycine <=> L-Serine. 5,10-Methylenetetrahydrofolate + Glycine + H2O <=> Tetrahydrofolate + L-Serine (R00945, EC 2.1.2.1). Catalysed by glycine hydroxymethyltransferase: MID00_12825.
- 2-Oxoglutarate <=> L-Glutamate. L-Alanine + 2-Oxoglutarate <=> Pyruvate + L-Glutamate (R00258, EC 2.6.1.2). Catalysed by alanine-synthesizing transaminase: MID00_15075.
- (S)-1-Pyrroline-5-carboxylate => L-Proline. L-Proline + NAD+ <=> (S)-1-Pyrroline-5-carboxylate + NADH + H+ (R01248, EC 1.5.1.2). Catalysed by pyrroline-5-carboxylate reductase: proC.
- O-Acetyl-L-serine => S-Sulfo-L-cysteine. O-Acetyl-L-serine + Thiosulfate <=> S-Sulfo-L-cysteine + Acetate (R03132, EC 2.5.1.144). Catalysed by S-sulfo-L-cysteine synthase (O-acetyl-L-serine-dependent): cysM (MID00_15210).
- L-Histidinol => L-Histidine. L-Histidinol + 2 NAD+ + H2O <=> L-Histidine + 2 NADH + 2 H+ (R01158, EC 1.1.1.23). Catalysed by histidinol dehydrogenase: hisD.

Modules complete in this genome
- Lysine biosynthesis, DAP dehydrogenase pathway, aspartate => lysine (M00526)
- Valine/isoleucine biosynthesis, pyruvate => valine / 2-oxobutanoate => isoleucine (M00019)
- Serine biosynthesis, glycerate-3P => serine (M00020)
- Shikimate pathway, phosphoenolpyruvate + erythrose-4P => chorismate (M00022)
- Tryptophan biosynthesis, chorismate => tryptophan (M00023)
- Phenylalanine biosynthesis, chorismate => phenylpyruvate => phenylalanine (M00024)
- Tyrosine biosynthesis, chorismate => HPP => tyrosine (M00025)
- Histidine biosynthesis, PRPP => histidine (M00026)
- Ornithine biosynthesis, glutamate => ornithine (M00028)
- Ectoine biosynthesis, aspartate => ectoine (M00033)
- Citrate cycle, first carbon oxidation, oxaloacetate => 2-oxoglutarate (M00010)
- Glycolysis, core module involving three-carbon compounds (M00002)
- Pentose phosphate pathway, non-oxidative phase, fructose-6P => ribose-5P (M00007)
- Proline biosynthesis, glutamate => proline (M00015)
- Lysine biosynthesis, succinyl-DAP pathway, aspartate => lysine (M00016)
- Isoleucine biosynthesis, threonine => 2-oxobutanoate => isoleucine (M00570)
- Leucine biosynthesis, 2-oxoisovalerate => 2-oxoisocaproate (M00432)
- Arginine biosynthesis, ornithine => arginine (M00844)
